One subsystem of AGORA2 Acinetobacter baumannii AB 909 05, a genome-scale metabolic model of Acinetobacter baumannii AB 909 05, version 2.01: 10 reactions and 16 genes.

- L-Aspartate 4-semialdehyde + Pyruvate <-> 4-hydroxy-tetrahydrodipicolinate + H2O + H+ in the cytosol. 4-hydroxy-tetrahydrodipicolinate synthase, encoded by 1221271.3.2511.peg or 1221271.3.2561.peg or 1221271.3.35.peg.
- 4-hydroxy-tetrahydrodipicolinate + H+ + NADH <-> H2O + NAD+ + 2,3,4,5-Tetrahydrodipicolinate in the cytosol. 4-hydroxy-tetrahydrodipicolinate reductase, encoded by 1221271.3.3709.peg.
- H2O + Succinyl-CoA + 2,3,4,5-Tetrahydrodipicolinate -> CoA + N-Succinyl-2-L-amino-6-oxoheptanedioate in the cytosol. tetrahydrodipicolinate succinylase (EC 2.3.1.117), encoded by 1221271.3.3210.peg. MetaNetX MNXR5036.
- 2-Oxoglutarate + N-Succinyl-LL-2,6-diaminoheptanedioate <-> L-glutamate + N-Succinyl-2-L-amino-6-oxoheptanedioate in the cytosol. succinyldiaminopimelate transaminase (EC 2.6.1.17), encoded by 1221271.3.2065_10.peg. MetaNetX MNXR32377.
- 2-Oxoglutarate + N6-Acetyl-LL-2,6-diaminoheptanedioate <-> N Acetyl L 2 amino 6 oxopimelate + L-glutamate in the cytosol. Acetyl-L,L-diaminopimelate aminotransferase (EC 2.6.1.-), encoded by 1221271.3.3193.peg or 1221271.3.3695.peg or 1221271.3.436.peg. MetaNetX MNXR36038.
- H2O + N6-Acetyl-LL-2,6-diaminoheptanedioate <-> LL-2,6-Diaminoheptanedioate + Acetate in the cytosol. N-acetyl-L,L-diaminopimelate deacetylase (EC 3.5.1.47), encoded by 1221271.3.2646_17.peg. MetaNetX MNXR6536.
- LL-2,6-Diaminoheptanedioate <-> meso-2,6-Diaminoheptanedioate in the cytosol. diaminopimelate epimerase (EC 5.1.1.7), encoded by B767_RS0113910. MetaNetX MNXR1432.
- meso-2,6-Diaminoheptanedioate + H+ -> CO2 + L-lysine in the cytosol. diaminopimelate decarboxylase (EC 4.1.1.20), encoded by 1221271.3.2658_22.peg or 1221271.3.604_22.peg or 1221271.3.675_21.peg. MetaNetX MNXR1430.
- L-lysine <-> (3S)-3,6-Diaminohexanoate in the cytosol. Lysine 2,3-aminomutase (EC 5.4.3.2), encoded by B767_RS0105215. MetaNetX MNXR3345.
- H2O + N-Succinyl-LL-2,6-diaminoheptanedioate -> LL-2,6-Diaminoheptanedioate + Succinate in the cytosol. succinyl-diaminopimelate desuccinylase (EC 3.5.1.18), encoded by 1221271.3.645.peg. MetaNetX MNXR4792.

Genes: 1221271.3.3709.peg, 1221271.3.2511.peg, 1221271.3.2561.peg, 1221271.3.35.peg, 1221271.3.3193.peg, 1221271.3.3695.peg, 1221271.3.436.peg, 1221271.3.2646_17.peg, 1221271.3.2658_22.peg, 1221271.3.604_22.peg, 1221271.3.675_21.peg, B767_RS0113910, B767_RS0105215, 1221271.3.645.peg, 1221271.3.2065_10.peg, 1221271.3.3210.peg

Subsystem: Lysine metabolism